One subsystem of AC (cumbof/muODE), a genome-scale metabolic model of an organism or community that the file does not name: 4 reactions and 4 genes.

reaction | equation | compartment | EC | gene rule | PMID
1,2-Ethanediol:NAD+ oxidoreductase | NAD + 1,2-Ethanediol <-> H+ + NADH + Glycolaldehyde | cytosol | 1.1.1.77 | CP102254_1_1132 or CP102254_1_1428 or CP102254_1_157 or CP102254_1_2366 | -
Propane-1,2-diol:NAD+ oxidoreductase | NAD + 1,2-Propanediol <-> H+ + NADH + L-Lactaldehyde | cytosol | 1.1.1.77 | CP102254_1_1132 or CP102254_1_1428 or CP102254_1_157 or CP102254_1_2366 | -
(S)-Propane-1,2-diol:NAD+ oxidoreductase | NAD + (2S)-propane-1,2-diol <-> H+ + NADH + L-Lactaldehyde | cytosol | 1.1.1.77 | CP102254_1_1132 or CP102254_1_1428 or CP102254_1_157 or CP102254_1_2366 | -
(R)-Propane-1,2-diol:NAD+ oxidoreductase | NAD + (R)-1,2-Propanediol <-> H+ + NADH + D-Lactaldehyde | cytosol | 1.1.1.77 | CP102254_1_1132 or CP102254_1_1428 or CP102254_1_157 or CP102254_1_2366 | -

Subsystem: L-lactaldehyde degradation (anaerobic)